Pyrimidine synthesis in Bacillus cereus R309803
Subsystem of AGORA2 Bacillus cereus R309803, a genome-scale metabolic model of Bacillus cereus R309803, version 2.01. It holds 23 reactions and 24 genes.

1. Carbamoyl-Phosphate Synthase (Glutamine-Hydrolysing), EC 6.3.5.5
   2 ATP + L-glutamine + H2O + Bicarbonate => 2 ADP + Carbamoyl phosphate + L-glutamate + 2 H+ + phosphate  (cytosol)
   Genes: 526968.3.4027_1.peg or 526968.3.4028_4.peg

2. aspartate carbamoyltransferase, EC 2.1.3.2
   L-aspartate + Carbamoyl phosphate => N-Carbamoyl-L-aspartate + H+ + phosphate  (cytosol)
   Genes: 526968.3.4030_5.peg

3. Dihydroorotase, EC 3.5.2.3
   (S)-dihydroorotate + H2O <=> N-Carbamoyl-L-aspartate + H+  (cytosol)
   Genes: 526968.3.4029_6.peg

4. CTP Synthase (Glutamine), EC 6.3.4.2
   ATP + L-glutamine + H2O + UTP => ADP + CTP + L-glutamate + 2 H+ + phosphate  (cytosol)
   Genes: 526968.3.5570_19.peg

5. dihydoorotic acid dehydrogenase (quinone8), EC 1.3.5.2
   (S)-dihydroorotate + Ubiquinone-8 => Orotate + Ubiquinol-8  (cytosol)
   Genes: 526968.3.3214_7.peg

6. Orotidine-5-phosphate pyrophosphate phosphoribosyltransferase, EC 2.4.2.10
   Orotate + 5-Phospho-alpha-D-ribose 1-diphosphate => Orotidine 5-phosphate + Diphosphate  (cytosol)
   Genes: 526968.3.3206_13.peg or 526968.3.4023_13.peg or 526968.3.470_13.peg

7. Orotidine-5-Phosphate Decarboxylase, EC 4.1.1.23
   H+ + Orotidine 5-phosphate => CO2 + UMP  (cytosol)
   Genes: 526968.3.4024_14.peg

8. dihydroorotic acid (menaquinone-8), EC 1.3.5.2
   (S)-dihydroorotate + Menaquinone 8 => Menaquinol 8 + Orotate  (cytosol)
   Genes: 526968.3.3214_7.peg

9. Uridine Kinase (ATP:Uridine), EC 2.7.1.213, 2.7.1.48
   ATP + Uridine => ADP + H+ + UMP  (cytosol)
   Genes: BCERE0009_RS20445 or (WP_001080327.1 or WP_000537081.1 or BCERE0009_RS13575 or WP_000537221.1 or BCERE0009_RS13010)

10. cytidine kinase (dCTP:Cytidine), EC 2.7.1.48
   Cytidine + dCTP => CMP + dCDP + H+  (cytosol)
   Genes: BCERE0009_RS20445

11. cytidine kinase (dUTP:Cytidine), EC 2.7.1.48
   Cytidine + dUTP => CMP + dUDP + H+  (cytosol)
   Genes: BCERE0009_RS20445

12. cytidine kinase (dATP:Cytidine), EC 2.7.1.48
   Cytidine + dATP => CMP + dADP + H+  (cytosol)
   Genes: BCERE0009_RS20445

13. cytidine kinase (dGTP:Cytidine), EC 2.7.1.48
   Cytidine + dGTP => CMP + dGDP + H+  (cytosol)
   Genes: BCERE0009_RS20445

14. cytidine kinase (dTTP:Cytidine), EC 2.7.1.48
   Cytidine + dTTP => CMP + dTDP + H+  (cytosol)
   Genes: BCERE0009_RS20445

15. uridine kinase (GTP:Uridine), EC 2.7.1.48
   GTP + Uridine => GDP + H+ + UMP  (cytosol)
   Genes: BCERE0009_RS20445 or (WP_000537221.1 or BCERE0009_RS13010 or WP_000537081.1 or WP_001080327.1 or BCERE0009_RS13575)

16. uridine kinase (ITP:Uridine), EC 2.7.1.48
   ITP(3-) + Uridine => H+ + IDP(3-) + UMP  (cytosol)
   Genes: BCERE0009_RS20445 or (WP_000537221.1 or BCERE0009_RS13010 or WP_000537081.1 or WP_001080327.1 or BCERE0009_RS13575)

17. uridine kinase (UTP:Uridine), EC 2.7.1.48
   Uridine + UTP => H+ + UDP + UMP  (cytosol)
   Genes: BCERE0009_RS20445

18. uridine kinase (dCTP:Uridine), EC 2.7.1.48
   dCTP + Uridine => dCDP + H+ + UMP  (cytosol)
   Genes: BCERE0009_RS20445

19. uridine kinase (dUTP:Uridine), EC 2.7.1.48
   dUTP + Uridine => dUDP + H+ + UMP  (cytosol)
   Genes: BCERE0009_RS20445

20. uridine kinase (dATP:Uridine), EC 2.7.1.48
   dATP + Uridine => dADP + H+ + UMP  (cytosol)
   Genes: BCERE0009_RS20445

21. uridine kinase (dGTP:Uridine), EC 2.7.1.48
   dGTP + Uridine => dGDP + H+ + UMP  (cytosol)
   Genes: BCERE0009_RS20445

22. uridine kinase (dTTP:Uridine), EC 2.7.1.48
   dTTP + Uridine => dTDP + H+ + UMP  (cytosol)
   Genes: BCERE0009_RS20445

23. yUMP synthetase, EC 4.2.1.70
   alpha-D-Ribose 5-phosphate + uracil <=> H2O + Pseudouridine 5-phosphate  (cytosol)
   Genes: (BCERE0009_RS17560 and (BCERE0009_RS21510 or BCERE0009_RS02035 or BCERE0009_RS00395)) or (BCERE0009_RS17975 and unknown gene and (WP_000440554.1 or BCERE0009_RS06810) and unknown genes and BCERE0009_RS22310)